EMBL GEMs Acinetobacter junii 65: Cysteine Metabolism
Organism: Acinetobacter junii 65
12 reactions and 20 genes.
The model file names no subsystems; reactions are grouped by the subsystem or pathway that their identifiers have in BiGG, VMH, KEGG or MetaCyc, so a group may be only a fragment of its pathway.

1. Alanyl aminopeptidase (cys-gly), EC 3.4.13.18
   Cys-Gly + H2O → L-Cysteine + Glycine  (cytosol)
   Genes: H2677_RS09580 or WP_005403524.1 or WP_042890977.1 or WP_075696640.1

2. Cysteine Desulfhydrase, EC 4.4.1.8
   L-Cysteine + H2O → Hydrogen sulfide + Ammonium + Pyruvate  (cytosol)
   Genes: WP_004954447.1 or WP_039047471.1 or WP_075696151.1

3. Cysteine synthase, EC 2.5.1.65
   O-Acetyl-L-serine + Hydrogen sulfide → Acetate + L-Cysteine + H+  (cytosol)
   Genes: cysM or WP_075695879.1

4. Cysteine desulfurase
   L-Cysteine → L-Alanine + Sulfur  (cytosol)
   Genes: H2677_RS09580

5. Sulfate adenyltransferase, EC 2.7.7.4
   ATP + GTP + H2O + Sulfate → Adenosine 5'-phosphosulfate + GDP + Phosphate + Diphosphate  (cytosol)
   Genes: tuf or (cysD and WP_042892446.1)

6. Adenylyl-sulfate kinase, EC 2.7.1.25
   Adenosine 5'-phosphosulfate + ATP → ADP + H+ + 3'-Phosphoadenylyl sulfate  (cytosol)
   Genes: WP_075695938.1

7. Phosphoadenylyl-sulfate reductase (thioredoxin), EC 1.8.4.8
   3'-Phosphoadenylyl sulfate + Reduced thioredoxin → 2 H+ + Adenosine 3',5'-bisphosphate + Sulfite + Oxidized thioredoxin  (cytosol)
   Genes: trxA or WP_075696071.1

8. 3',5'-bisphosphate nucleotidase, EC 3.1.3.7
   H2O + Adenosine 3',5'-bisphosphate → AMP + Phosphate  (cytosol)
   Genes: WP_004962737.1 or WP_042891917.1

9. Phosphoadenylyl-sulfate reductase (glutaredoxin), EC 1.8.4.8
   Glutaredoxin (reduced) + 3'-Phosphoadenylyl sulfate → Glutaredoxin (oxidized) + 2 H+ + Adenosine 3',5'-bisphosphate + Sulfite  (cytosol)
   Genes: grxD or grxC

10. Serine O-acetyltransferase, EC 2.3.1.30
   Acetyl-CoA + L-Serine ⇌ O-Acetyl-L-serine + Coenzyme A  (cytosol)
   Genes: cysE

11. O-acetyl-L-serine sulfhydrylase, EC 2.5.1.47
   O-Acetyl-L-serine + Thiosulfate → Acetate + S-Sulfo-L-cysteine  (cytosol)
   Genes: cysM

12. S-sulfo-L-cysteine sulfite lyase
   2 Reduced glutathione + S-Sulfo-L-cysteine → L-Cysteine + Oxidized glutathione + H+ + Sulfite  (cytosol)

Genes: WP_075695938.1, H2677_RS09580, WP_005403524.1, WP_042890977.1, WP_075696640.1, WP_004962737.1, WP_042891917.1, WP_004954447.1, WP_039047471.1, WP_075696151.1, cysM, WP_075695879.1, trxA, WP_075696071.1, grxD, grxC, tuf, cysD, WP_042892446.1, cysE